One carbon pool by folate - Legionella pneumophila Lens (serogroup 1)
KEGG pathway lpf00670
Organism: Legionella pneumophila Lens (serogroup 1) (Prokaryotes > Bacteria > other Gammaproteobacteria > Legionella)
The steps and any description are KEGG's general ones. This genome's genes are matched to them by orthology.
Class: Metabolism > Metabolism of cofactors and vitamins

C1-unit interconversion, prokaryotes (module M00140, partly present)
(1) Tetrahydrofolate <=> 5,10-Methylenetetrahydrofolate. 5,10-Methylenetetrahydrofolate + Glycine + H2O <=> Tetrahydrofolate + L-Serine (R00945, EC 2.1.2.1). Catalysed by glycine hydroxymethyltransferase: glyA (lpl0762).
(2) 5,10-Methylenetetrahydrofolate <=> 5,10-Methenyltetrahydrofolate. 5,10-Methylenetetrahydrofolate + NADP+ <=> 5,10-Methenyltetrahydrofolate + NADPH (R01220, EC 1.5.1.5). Catalysed by methylenetetrahydrofolate dehydrogenase (NADP+) / methenyltetrahydrofolate cyclohydrolase: folD (lpl1260).
(3) 5,10-Methenyltetrahydrofolate <=> 10-Formyltetrahydrofolate. 5,10-Methenyltetrahydrofolate + H2O <=> 10-Formyltetrahydrofolate + H+ (R01655, EC 3.5.4.9). Catalysed by methylenetetrahydrofolate dehydrogenase (NADP+) / methenyltetrahydrofolate cyclohydrolase: folD.
(4) 10-Formyltetrahydrofolate <=> Tetrahydrofolate. Reaction R00943. No gene is listed for this step.

Further reactions
Tetrahydrofolate <=> 5,10-Methylenetetrahydrofolate. [Protein]-S8-aminomethyldihydrolipoyllysine + Tetrahydrofolate <=> Dihydrolipoylprotein + 5,10-Methylenetetrahydrofolate + Ammonia (R04125, EC 2.1.2.10). Catalysed by glycine cleavage system T protein (aminomethyltransferase): gcvT (lpl0117).
5,10-Methylenetetrahydrofolate <=> Dihydrofolate. dUMP + 5,10-Methylenetetrahydrofolate <=> Dihydrofolate + dTMP (R02101, EC 2.1.1.45). Catalysed by thymidylate synthase: thyA (lpl2781).
Dihydrofolate <=> Tetrahydrofolate. Tetrahydrofolate + NAD+ <=> Dihydrofolate + NADH + H+ (R00936, EC 1.5.1.3). Catalysed by dihydrofolate reductase: folA (lpl0353).
Dihydrofolate <=> Tetrahydrofolate. Tetrahydrofolate + NADP+ <=> Dihydrofolate + NADPH + H+ (R00939, EC 1.5.1.3). Catalysed by dihydrofolate reductase: folA.
5,10-Methenyltetrahydrofolate => Folinic acid. Folinic acid <=> 5,10-Methenyltetrahydrofolate + H2O (R02300, EC 2.1.2.10). Catalysed by glycine cleavage system T protein (aminomethyltransferase): gcvT.
Folinic acid => 5,10-Methenyltetrahydrofolate. ATP + Folinic acid + H+ <=> ADP + Orthophosphate + 5,10-Methenyltetrahydrofolate (R02301, EC 6.3.3.2). Catalysed by 5-formyltetrahydrofolate cyclo-ligase: lpl0627.
5,10-Methenyltetrahydrofolate => Tetrahydrofolate. 5'-Phosphoribosylglycinamide + 5,10-Methenyltetrahydrofolate + H2O <=> 5'-Phosphoribosyl-N-formylglycinamide + Tetrahydrofolate (R04326, EC 2.1.2.2). Catalysed by phosphoribosylglycinamide formyltransferase 1: purN (lpl1637).
10-Formyltetrahydrofolate => Tetrahydrofolate. L-Methionyl-tRNA + 10-Formyltetrahydrofolate <=> Tetrahydrofolate + N-Formylmethionyl-tRNA (R03940, EC 2.1.2.9). Catalysed by methionyl-tRNA formyltransferase: fmt (lpl2517).
10-Formyltetrahydrofolate <=> Tetrahydrofolate. 10-Formyltetrahydrofolate + 5'-Phosphoribosylglycinamide <=> Tetrahydrofolate + 5'-Phosphoribosyl-N-formylglycinamide (R04325, EC 2.1.2.2). Catalysed by phosphoribosylglycinamide formyltransferase 1: purN.
10-Formyltetrahydrofolate <=> Tetrahydrofolate. 10-Formyltetrahydrofolate + 1-(5'-Phosphoribosyl)-5-amino-4-imidazolecarboxamide <=> Tetrahydrofolate + 1-(5'-Phosphoribosyl)-5-formamido-4-imidazolecarboxamide (R04560, EC 2.1.2.3). Catalysed by phosphoribosylaminoimidazolecarboxamide formyltransferase / IMP cyclohydrolase: purH (lpl0502).
Folate => Tetrahydrofolate. Tetrahydrofolate + 2 NAD+ <=> Folate + 2 NADH + 2 H+ (R00937, EC 1.5.1.3). Catalysed by dihydrofolate reductase: folA.
Folate => Tetrahydrofolate. Tetrahydrofolate + 2 NADP+ <=> Folate + 2 NADPH + 2 H+ (R00940, EC 1.5.1.3). Catalysed by dihydrofolate reductase: folA.
Folate <=> Dihydrofolate. Dihydrofolate + NAD+ <=> Folate + NADH + H+ (R02235, EC 1.5.1.3). Catalysed by dihydrofolate reductase: folA.
Folate <=> Dihydrofolate. Dihydrofolate + NADP+ <=> Folate + NADPH + H+ (R02236, EC 1.5.1.3). Catalysed by dihydrofolate reductase: folA.

Modules complete in this genome
Tetrahydrofolate biosynthesis, GTP => THF (M00126)
Glycine cleavage system (M00621)
